AGORA2 Escherichia coli KTE50: Pentose phosphate pathway
Organism: Escherichia coli KTE50
32 reactions and 45 genes.

1. 5-dehydro-D-gluconate reductase (5DGLCNR), EC 1.1.1.69
   5-Dehydro-D-gluconate + proton + Nicotinamide adenine dinucleotide phosphate - reduced <-> D-gluconate + Nicotinamide adenine dinucleotide phosphate  (cytosol)
   Genes: A1S9_RS15825 or WP_000998695.1

2. Gluconate dehydratase (GLCND), EC 4.2.1.39
   D-gluconate -> 2-Dehydro-3-deoxy-D-gluconate + Water  (cytosol)
   Genes: WP_001273772.1

3. gluconokinase (GNK), EC 2.7.1.12
   ATP + D-gluconate -> 6-Phospho-D-gluconate + ADP + proton  (cytosol)
   Genes: (A1S9_RS20145 or WP_000108330.1 or A1S9_RS15815) or (A1S9_RS15815 or WP_000108330.1 or A1S9_RS20145)

4. 6-phosphogluconate dehydratase (EDD), EC 4.2.1.12
   6-Phospho-D-gluconate -> 2-Dehydro-3-deoxy-D-gluconate 6-phosphate + Water  (cytosol)
   Genes: 1182657.3.3708_2.peg

5. 2-dehydro-3-deoxy-phosphogluconate aldolase (EDA), EC 4.1.2.14
   2-Dehydro-3-deoxy-D-gluconate 6-phosphate -> Glyceraldehyde 3-phosphate + Pyruvate  (cytosol)

6. 2-Deoxy-D-ribose-5-phosphate acetaldehyde-lyase (DRPAr), EC 4.1.2.4
   2-deoxy-D-ribose 5-phosphate(2-) <-> Acetaldehyde + Glyceraldehyde 3-phosphate  (cytosol)
   Genes: A1S9_RS15220

7. Transaldolase (TALA), EC 2.2.1.2
   Glyceraldehyde 3-phosphate + Sedoheptulose 7-phosphate <-> D-Erythrose 4-phosphate + D-Fructose 6-phosphate  (cytosol)
   Genes: 1182657.3.1658_41.peg or 1182657.3.4317_41.peg

8. Sedoheptulose 1,7-bisphosphate D-glyceraldehyde-3-phosphate-lyase (FBA3), EC 4.1.2.13
   Sedoheptulose 1,7-bisphosphate <-> Dihydroxyacetone phosphate + D-Erythrose 4-phosphate  (cytosol)
   Genes: A1S9_RS00335 or A1S9_RS04230 or WP_000440775.1

9. Transketolase (TKT2), EC 2.2.1.1
   D-Erythrose 4-phosphate + D-xylulose 5-phosphate(2-) <-> D-Fructose 6-phosphate + Glyceraldehyde 3-phosphate  (cytosol)
   Genes: 1182657.3.4318_42.peg or 1182657.3.4792_42.peg

10. D-xylulose-5-phosphate:thiamin diphosphate glycolaldehydetransferase (TDPGAT)
   proton + Thiamine diphosphate + D-xylulose 5-phosphate(2-) <-> alpha,beta-Dihydroxyethyl-ThDP + Glyceraldehyde 3-phosphate  (cytosol)
   Genes: WP_000006831.1

11. Transketolase (TKT1), EC 2.2.1.1
   alpha-D-Ribose 5-phosphate + D-xylulose 5-phosphate(2-) <-> Glyceraldehyde 3-phosphate + Sedoheptulose 7-phosphate  (cytosol)
   Genes: 1182657.3.4318_42.peg or 1182657.3.4792_42.peg

12. ATPSedoheptulose 7-phosphate 1-phosphotransferase (PFK_3), EC 2.7.1.11
   ATP + Sedoheptulose 7-phosphate -> ADP + proton + Sedoheptulose 1,7-bisphosphate  (cytosol)
   Genes: A1S9_RS17610

13. Phosphogluconate Dehydrogenase (GND), EC 1.1.1.351, 1.1.1.44
   6-Phospho-D-gluconate + Nicotinamide adenine dinucleotide phosphate -> Carbon dioxide + Nicotinamide adenine dinucleotide phosphate - reduced + D-ribulose 5-phosphate(2-)  (cytosol)
   Genes: 1182657.3.3909_18.peg

14. Ribulose 5-Phosphate 3-Epimerase (RPE), EC 5.1.3.1
   D-ribulose 5-phosphate(2-) <-> D-xylulose 5-phosphate(2-)  (cytosol)
   Genes: WP_000816280.1 or A1S9_RS20420

15. Ribose-5-Phosphate Isomerase (RPI), EC 5.3.1.6
   alpha-D-Ribose 5-phosphate <-> D-ribulose 5-phosphate(2-)  (cytosol)

16. Deoxyribokinase (DRBK), EC 2.7.1.15
   ATP + 2-deoxy-D-ribose -> 2-deoxy-D-ribose 5-phosphate(2-) + ADP + proton  (cytosol)
   Genes: A1S9_RS18420 or WP_001309865.1 or WP_000621642.1

17. 2-Deoxy-D-Ribose 1-Phosphate 1, 5-Phosphomutase Ec:5.4.2.7 (r0570)
   2-Deoxy-D-ribose 1-phosphate <-> 2-deoxy-D-ribose 5-phosphate(2-)  (cytosol)
   Genes: (A1S9_RS15210 or WP_000090641.1 or WP_001586638.1) or A1S9_RS16415

18. glucose 6-phosphate dehydrogenase (G6PDH2)
   D-Glucose 6-phosphate + Nicotinamide adenine dinucleotide phosphate -> 6-phospho-D-glucono-1,5-lactone + proton + Nicotinamide adenine dinucleotide phosphate - reduced  (cytosol)
   Genes: A1S9_RS05425 or WP_000301727.1

19. 6-Phosphogluconolactonase (PGL), EC 3.1.1.31
   6-phospho-D-glucono-1,5-lactone + Water -> 6-Phospho-D-gluconate + proton  (cytosol)
   Genes: 1182657.3.2466_32.peg

20. Glucose dehydrogenase (ubiquinone-8 as acceptor), periplasmatic (GLCDepp)
   D-glucose [periplasm] + Water [periplasm] + Ubiquinone-8 [cytosol] -> D-gluconate [periplasm] + proton [periplasm] + Ubiquinol-8 [cytosol]

21. D-glucose:ubiquinone oxidoreductase (GLUORi)
   D-glucose + Ubiquinone-8 -> Gluconolactone + Ubiquinol-8  (cytosol)
   Genes: WP_001586676.1

22. beta-D-Glucose:quinone 1-oxoreductase (menaquinone) (GNOXmq)
   beta D-glucose + Menaquinone 8 <-> Gluconolactone + Menaquinol 8  (cytosol)
   Genes: 1182657.3.1784_17.peg

23. beta-D-Glucose:quinone 1-oxoreductase (ubiquinone), irreversible (GNOXuqi)
   beta D-glucose + Ubiquinone-8 -> Gluconolactone + Ubiquinol-8  (cytosol)
   Genes: 1182657.3.1784_17.peg

24. ATP:Sedoheptulose 1-Phosphotransferase (HMR_9800), EC 2.7.1.3
   Sedoheptulose + ATP <-> Sedoheptulose 1-phosphate + ADP + proton  (cytosol)
   Genes: A1S9_RS17315

25. L-idonate 5-dehydrogenase (IDOND), EC 1.1.1.264
   5-Dehydro-D-gluconate + proton + Nicotinamide adenine dinucleotide - reduced <-> L-Idonate + Nicotinamide adenine dinucleotide  (cytosol)
   Genes: (A1S9_RS15820 or WP_001197411.1) or (A1S9_RS15820 or WP_001197411.1)

26. L-indonate 5-dehydrogenase (NADP) (IDOND2), EC 1.1.1.264
   5-Dehydro-D-gluconate + proton + Nicotinamide adenine dinucleotide phosphate - reduced -> L-Idonate + Nicotinamide adenine dinucleotide phosphate  (cytosol)
   Genes: (WP_001197411.1 or A1S9_RS15820) or (WP_001197411.1 or A1S9_RS15820)

27. Phosphopentomutase (PPM), EC 5.4.2.-, 5.4.2.2, 5.4.2.7
   alpha-D-Ribose 1-phosphate <-> alpha-D-Ribose 5-phosphate  (cytosol)
   Genes: (WP_001586638.1 or WP_000090641.1 or A1S9_RS15210) or (A1S9_RS08255 or WP_001523149.1) or A1S9_RS16415

28. Phosphoribosylpyrophosphate Synthetase (PRPPS), EC 2.7.6.1
   ATP + alpha-D-Ribose 5-phosphate <-> AMP + proton + 5-Phospho-alpha-D-ribose 1-diphosphate  (cytosol)
   Genes: WP_001298109.1 or A1S9_RS09130

29. Ribokinase (RBK), EC 2.7.1.15
   ATP + D-ribose -> ADP + proton + alpha-D-Ribose 5-phosphate  (cytosol)
   Genes: WP_000621642.1 or A1S9_RS18420 or WP_001309865.1

30. D-Ribulokinase (RBK_D), EC 2.7.1.47
   ATP + D-ribulose -> ADP + proton + D-ribulose 5-phosphate(2-)  (cytosol)
   Genes: (WP_000951845.1 or A1S9_RS14780) or (A1S9_RS04195 or WP_001587196.1)

31. L-ribulokinase (L-ribulose) (RBK_L1), EC 2.7.1.16
   ATP + L-Ribulose -> ADP + proton + L-Ribulose 5-phosphate  (cytosol)
   Genes: WP_000951845.1 or A1S9_RS14780

32. Xylulokinase (XYLK), EC 2.7.1.17
   ATP + D-xylulose -> ADP + proton + D-xylulose 5-phosphate(2-)  (cytosol)
   Genes: A1S9_RS19410 or WP_001586380.1